A KEGG organism pathway
Organism: Yersinia pestis Z176003 (Prokaryotes > Bacteria > Enterobacteria > Yersinia)
The steps and any description are KEGG's general ones. This genome's genes are matched to them by orthology.

## Reactions
Daidzin => Daidzein. Daidzin + H2O <=> Daidzein + beta-D-Glucose (R13051, EC 3.2.1.21). Catalysed by beta-glucosidase: YPZ3_0587, bglB (YPZ3_2512).
Genistin => Genistein. Genistin + H2O <=> Genistein + beta-D-Glucose (R13052, EC 3.2.1.21). Catalysed by beta-glucosidase: YPZ3_0587, bglB.
Isoquercitrin => Quercetin. Isoquercitrin + H2O <=> Quercetin + beta-D-Glucose (R13065, EC 3.2.1.21). Catalysed by beta-glucosidase: YPZ3_0587, bglB.
Naringenin 7-O-beta-D-glucoside => Naringenin. Naringenin 7-O-beta-D-glucoside + H2O <=> Naringenin + beta-D-Glucose (R13081, EC 3.2.1.21). Catalysed by beta-glucosidase: YPZ3_0587, bglB.

The pathway described above: Degradation of flavonoids - Yersinia pestis Z176003
KEGG pathway ypz00946
Class: Metabolism > Biosynthesis of other secondary metabolites
